Galactose metabolism in an organism or community that the file does not name
Subsystem of SRR9220580.asm1 (Gibbons-Lab/2021_microbiome_course_data), a genome-scale metabolic model of an organism or community that the file does not name. It holds 4 reactions and 3 genes.
The model file names no subsystems; reactions are grouped by the subsystem or pathway that their identifiers have in BiGG, VMH, KEGG or MetaCyc, so a group may be only a fragment of its pathway.

1. CT6PT
   CTP + D-Tagatose 6-phosphate -> CDP + H+ + D-Tagatose 1,6-biphosphate  (cytosol)
   Genes: k141_576_66

2. Galactose 1 phosphate uridylyltransferase, EC 2.7.7.10, 2.7.7.64
   Alpha-D-Galactose 1-phosphate + H+ + UTP <-> Diphosphate + UDPgalactose  (cytosol)
   Genes: k141_720_466

3. IT6PT
   ITP + D-Tagatose 6-phosphate -> H+ + IDP + D-Tagatose 1,6-biphosphate  (cytosol)
   Genes: k141_307_149

4. UT6PT
   D-Tagatose 6-phosphate + UTP -> H+ + D-Tagatose 1,6-biphosphate + UDP  (cytosol)
   Genes: k141_576_66